Pseudomonas_aeruginosa_W16407_SEED_model (liaochen1988/Source_code_for_Pseudomonas_Metabolomics_Paper): Ascorbate and aldarate metabolism
Organism: Pseudomonas aeruginosa
3 reactions and 4 genes.
The model file names no subsystems; reactions are grouped by the subsystem or pathway that their identifiers have in BiGG, VMH, KEGG or MetaCyc, so a group may be only a fragment of its pathway.

reaction | equation | compartment | EC | gene rule | PMID
rxn03887_c0: galactarate hydro lyase 5 dehydro 4 deoxy D glucarate forming | D-Mucic acid → H2O + 5-Dehydro-4-deoxy-D-glucarate | cytosol_0 | 4.2.1.42 | fig|287.6633.peg.6003 | -
rxn07493_c0: rxn07493 | Phosphate + H+ + GDP-L-galactose ⇌ GDP + L-Galactose 1-phosphate | cytosol_0 | 2.7.7.-, 2.7.7.69 | fig|287.6633.peg.625 | -
rxn01633_c0: 2-Dehydro-3-deoxy-L-arabinonate hydro-lyase | 2-Dehydro-3-deoxy-L-pentonate → H2O + 2,5-Dioxopentanoate | cytosol_0 | 4.2.1.141, 4.2.1.43 | fig|287.6633.peg.6392 or fig|287.6633.peg.6393 | -

Genes: fig|287.6633.peg.6003, fig|287.6633.peg.625, fig|287.6633.peg.6392, fig|287.6633.peg.6393